One subsystem of 281310.6 (emmamglass/PATHGENN), a genome-scale metabolic model of Haemophilus influenzae 86-028NP: 8 reactions and 2 genes.
The model file names no subsystems; reactions are grouped by the subsystem or pathway that their identifiers have in BiGG, VMH, KEGG or MetaCyc, so a group may be only a fragment of its pathway.
Identifiers like dex:HWD60_13890 are KEGG genes, often of other species, which seem to stand in for this genome's matching genes.

1. Enoyl-Coa Hydratase (C8:0), EC 4.2.1.17, 4.2.1.74
   (S)-Hydroxyoctanoyl-CoA <=> (2E)-Octenoyl-CoA + H2O  (cytosol)
   Genes: dex:HWD60_13890

2. Enoyl-Coa Hydratase (C6:0), EC 4.2.1.-, 4.2.1.17, 4.2.1.74
   (S)-Hydroxyhexanoyl-CoA <=> (2E)-Hexenoyl-CoA + H2O  (cytosol)
   Genes: dex:HWD60_13890

3. Enoyl-Coa Hydratase (C14:0), EC 4.2.1.17, 4.2.1.74
   (S)-3-Hydroxytetradecanoyl-CoA <=> (2E)-Tetradecenoyl-CoA + H2O  (cytosol)
   Genes: dex:HWD60_13890

4. Enoyl-Coa Hydratase (C12:0), EC 4.2.1.17, 4.2.1.74
   (S)-3-Hydroxydodecanoyl-CoA <=> (2E)-Dodecenoyl-CoA + H2O  (cytosol)
   Genes: dex:HWD60_13890

5. Enoyl-Coa Hydratase (C10:0), EC 4.2.1.17, 4.2.1.74
   (S)-Hydroxydecanoyl-CoA <=> (2E)-Decenoyl-CoA + H2O  (cytosol)
   Genes: dex:HWD60_13890

6. (3S)-3-Hydroxyacyl-CoA hydro-lyase, EC 4.2.1.-, 4.2.1.134, 4.2.1.17
   (S)-3-Hydroxyacyl-CoA <=> trans-2-Enoyl-CoA + H2O  (cytosol)
   Genes: dex:HWD60_13890

7. Enoyl-Coa Hydratase (C16:0), EC 4.2.1.17, 4.2.1.74
   (S)-3-Hydroxyhexadecanoyl-CoA <=> (2E)-Hexadecenoyl-CoA + H2O  (cytosol)
   Genes: dex:HWD60_13890

8. Acetyl-Coa C-Acyltransferase, Putative / 3-Ketoacyl-Coa Thiolase, Putative, EC 2.3.1.16, 2.3.1.9
   Acetyl-CoA + Butyryl-CoA <=> 3-Oxohexanoyl-CoA + CoA  (cytosol)
   Genes: hit:NTHI0932

Subsystem: Fatty acid elongation